# Nucleotide metabolism - Thalassotalea psychrophila
KEGG pathway tpsy01232
Organism: Thalassotalea psychrophila (Prokaryotes > Bacteria > other Gammaproteobacteria > Thalassotalea)
Projected from a reference pathway through KEGG orthologs, so not all of it need apply to this organism.
Only part of this genome's gene assignments is listed here.
Class: Pathway map

Deoxyribonucleotide biosynthesis, ADP/GDP/CDP/UDP => dATP/dGTP/dCTP/dUTP (module M00053, complete in this genome):
1) ADP => dADP. dADP + Thioredoxin disulfide + H2O <=> Thioredoxin + ADP (R02017, EC 1.17.4.1). Catalysed by ribonucleoside-diphosphate reductase alpha chain: nrdA (RGQ13_12100); ribonucleoside-diphosphate reductase beta chain: nrdB (RGQ13_12105).
2) dADP <=> dATP. ATP + dADP <=> ADP + dATP (R01137, EC 2.7.4.6). Catalysed by nucleoside-diphosphate kinase: ndk (RGQ13_15845).
3) New starting compound: GDP => dGDP. dGDP + Thioredoxin disulfide + H2O <=> GDP + Thioredoxin (R02019, EC 1.17.4.1). Catalysed by ribonucleoside-diphosphate reductase alpha chain: nrdA; ribonucleoside-diphosphate reductase beta chain: nrdB.
4) dGDP <=> dGTP. ATP + dGDP <=> ADP + dGTP (R01857, EC 2.7.4.6). Catalysed by nucleoside-diphosphate kinase: ndk.
5) New starting compound: CDP => dCDP. dCDP + Thioredoxin disulfide + H2O <=> Thioredoxin + CDP (R02024, EC 1.17.4.1). Catalysed by ribonucleoside-diphosphate reductase alpha chain: nrdA; ribonucleoside-diphosphate reductase beta chain: nrdB.
6) dCDP <=> dCTP. ATP + dCDP <=> ADP + dCTP (R02326, EC 2.7.4.6). Catalysed by nucleoside-diphosphate kinase: ndk.
7) New starting compound: UDP <=> dUDP. dUDP + Thioredoxin disulfide + H2O <=> Thioredoxin + UDP (R02018, EC 1.17.4.1). Catalysed by ribonucleoside-diphosphate reductase alpha chain: nrdA; ribonucleoside-diphosphate reductase beta chain: nrdB.
8) dUDP <=> dUTP. ATP + dUDP <=> ADP + dUTP (R02331, EC 2.7.4.6). Catalysed by nucleoside-diphosphate kinase: ndk.

Pyrimidine deoxyribonucleotide biosynthesis, UDP => dTTP (module M00938, complete in this genome):
1) UDP <=> dUDP. Reaction R02018 (nrdA, nrdB), as in step 7 of module M00053.
2) dUDP <=> dUTP. Reaction R02331 (ndk), as in step 8 of module M00053.
3) dUTP => dUMP. dUTP + H2O <=> dUMP + Diphosphate (R02100, EC 3.6.1.23). Catalysed by dUTP diphosphatase: dut (RGQ13_17655).
4) dUMP => dTMP. dUMP + 5,10-Methylenetetrahydrofolate <=> Dihydrofolate + dTMP (R02101, EC 2.1.1.45). Catalysed by thymidylate synthase: RGQ13_04900.
5) dTMP => dTDP. ATP + dTMP <=> ADP + dTDP (R02094, EC 2.7.4.9). Catalysed by dTMP kinase: tmk (RGQ13_11945).
6) dTDP <=> dTTP. ATP + dTDP <=> ADP + dTTP (R02093, EC 2.7.4.6). Catalysed by nucleoside-diphosphate kinase: ndk.

Guanine ribonucleotide biosynthesis, IMP => GDP,GTP (module M00050, complete in this genome):
1) IMP => Xanthosine 5'-phosphate. IMP + NAD+ + H2O <=> Xanthosine 5'-phosphate + NADH + H+ (R01130, EC 1.1.1.205). Catalysed by IMP dehydrogenase: guaB (RGQ13_15885).
2) Xanthosine 5'-phosphate => GMP. ATP + Xanthosine 5'-phosphate + Ammonia <=> AMP + Diphosphate + GMP (R01230, EC 6.3.5.2). Catalysed by GMP synthase (glutamine-hydrolysing): guaA (RGQ13_15880). Alternatively: ATP + Xanthosine 5'-phosphate + L-Glutamine + H2O <=> AMP + Diphosphate + GMP + L-Glutamate (R01231, EC 6.3.5.2). Catalysed by GMP synthase (glutamine-hydrolysing): guaA.
3) GMP <=> GDP. ATP + GMP <=> ADP + GDP (R00332, EC 2.7.4.8). Catalysed by guanylate kinase: gmk (RGQ13_01435).
4) GDP <=> GTP. ATP + GDP <=> ADP + GTP (R00330, EC 2.7.4.6). Catalysed by nucleoside-diphosphate kinase: ndk.

Pyrimidine ribonucleotide biosynthesis, UMP => UDP/UTP,CDP/CTP (module M00052, complete in this genome):
1) UMP <=> UDP. ATP + UMP <=> ADP + UDP (R00158, EC 2.7.4.22). Catalysed by uridylate kinase: pyrH (RGQ13_06830).
2) UDP <=> UTP. ATP + UDP <=> ADP + UTP (R00156, EC 2.7.4.6). Catalysed by nucleoside-diphosphate kinase: ndk.
3) UTP => CTP. ATP + UTP + Ammonia <=> ADP + Orthophosphate + CTP (R00571, EC 6.3.4.2). Catalysed by CTP synthase: RGQ13_15220. Alternatively: ATP + UTP + L-Glutamine + H2O <=> ADP + Orthophosphate + CTP + L-Glutamate (R00573, EC 6.3.4.2). Catalysed by CTP synthase: RGQ13_15220.
4) CTP <=> CDP. ATP + CDP <=> ADP + CTP (R00570, EC 2.7.4.6). Catalysed by nucleoside-diphosphate kinase: ndk.

Adenine ribonucleotide degradation, AMP => Urate (module M00958, complete in this genome):
1) AMP => IMP. Reaction R00181.
2) IMP => Inosine. IMP + H2O <=> Inosine + Orthophosphate (R01126, EC 3.1.3.5, 3.1.3.-). Catalysed by 5'/3'-nucleotidase: surE (RGQ13_15185); GMP/IMP 5'-nucleotidase: yrfG (RGQ13_17630).
3) From the substrate of step 1: AMP => Adenosine. AMP + H2O <=> Adenosine + Orthophosphate (R00183, EC 3.1.3.5). Catalysed by 5'/3'-nucleotidase: surE.
4) Adenosine => Inosine. Adenosine + H2O <=> Inosine + Ammonia (R01560, EC 3.5.4.4). Catalysed by adenosine deaminase: add (RGQ13_10790); purine-nucleoside/S-methyl-5'-thioadenosine phosphorylase / adenosine deaminase: pgeF (RGQ13_05010).
5) Inosine <=> Hypoxanthine. Inosine + Orthophosphate <=> Hypoxanthine + alpha-D-Ribose 1-phosphate (R01863, EC 2.4.2.1). Catalysed by purine-nucleoside phosphorylase: deoD (RGQ13_10795); purine-nucleoside/S-methyl-5'-thioadenosine phosphorylase / adenosine deaminase: pgeF.
6) Hypoxanthine => Xanthine. Hypoxanthine + NAD+ + H2O <=> Xanthine + NADH + H+ (R01768, EC 1.17.1.4). Catalysed by xanthine dehydrogenase small subunit: xdhA (RGQ13_01500); xanthine dehydrogenase large subunit: xdhB (RGQ13_01505).
7) Xanthine => Urate. Xanthine + NAD+ + H2O <=> Urate + NADH + H+ (R02103, EC 1.17.1.4). Catalysed by xanthine dehydrogenase small subunit: xdhA; xanthine dehydrogenase large subunit: xdhB.

Adenine ribonucleotide biosynthesis, IMP => ADP,ATP (module M00049, complete in this genome):
1) IMP => N6-(1,2-Dicarboxyethyl)-AMP. GTP + IMP + L-Aspartate <=> GDP + Orthophosphate + N6-(1,2-Dicarboxyethyl)-AMP (R01135, EC 6.3.4.4). Catalysed by adenylosuccinate synthase: RGQ13_01135.
2) N6-(1,2-Dicarboxyethyl)-AMP => AMP. N6-(1,2-Dicarboxyethyl)-AMP <=> Fumarate + AMP (R01083, EC 4.3.2.2). Catalysed by adenylosuccinate lyase: purB (RGQ13_10650).
3) AMP <=> ADP. ATP + AMP <=> 2 ADP (R00127, EC 2.7.4.3). Catalysed by adenylate kinase: adk (RGQ13_05995).
4) ADP <=> ATP. ATP + NDP <=> ADP + Nucleoside triphosphate (R00331, EC 2.7.4.6). Catalysed by nucleoside-diphosphate kinase: ndk.

Guanine ribonucleotide degradation, GMP => Urate (module M00959, complete in this genome):
1) GMP => Guanosine. GMP + H2O <=> Guanosine + Orthophosphate (R01227, EC 3.1.3.5, 3.1.3.-). Catalysed by 5'/3'-nucleotidase: surE; GMP/IMP 5'-nucleotidase: yrfG.
2) Guanosine <=> Guanine. Guanosine + Orthophosphate <=> Guanine + alpha-D-Ribose 1-phosphate (R02147, EC 2.4.2.1). Catalysed by purine-nucleoside phosphorylase: deoD; purine-nucleoside/S-methyl-5'-thioadenosine phosphorylase / adenosine deaminase: pgeF.
3) Guanine => Xanthine. Guanine + H2O <=> Xanthine + Ammonia (R01676, EC 3.5.4.3). Catalysed by guanine deaminase: guaD (RGQ13_01540).
4) Xanthine => Urate. Reaction R02103 (xdhA, xdhB), as in step 7 of module M00958.

Further reactions:
* AMP => Adenine. AMP + H2O <=> Adenine + D-Ribose 5-phosphate (R00182, EC 3.2.2.4). Catalysed by pyrimidine/purine-5'-nucleotide nucleosidase: ppnN (RGQ13_06975).
* Adenine <=> AMP. AMP + Diphosphate <=> Adenine + 5-Phospho-alpha-D-ribose 1-diphosphate (R00190, EC 2.4.2.7). Catalysed by adenine phosphoribosyltransferase: apt (RGQ13_05970).
* Hypoxanthine => IMP. IMP + Diphosphate <=> Hypoxanthine + 5-Phospho-alpha-D-ribose 1-diphosphate (R01132, EC 2.4.2.8). Catalysed by hypoxanthine phosphoribosyltransferase: hpt (RGQ13_01150), hpt (RGQ13_01630).
* dGTP => Deoxyguanosine. dGTP + H2O <=> Deoxyguanosine + Triphosphate (R01856, EC 3.1.5.1). Catalysed by dGTPase: RGQ13_07895.
* dGMP => Deoxyguanosine. dGMP + H2O <=> Deoxyguanosine + Orthophosphate (R01968, EC 3.1.3.5, 3.1.3.89). Catalysed by 5'/3'-nucleotidase: surE; 5'-deoxynucleotidase: yfbR (RGQ13_11450).
* Deoxyguanosine <=> Guanine. Deoxyguanosine + Orthophosphate <=> Guanine + 2-Deoxy-D-ribose 1-phosphate (R01969, EC 2.4.2.1). Catalysed by purine-nucleoside phosphorylase: deoD.
* Guanine => GMP. GMP + Diphosphate <=> Guanine + 5-Phospho-alpha-D-ribose 1-diphosphate (R01229, EC 2.4.2.8). Catalysed by hypoxanthine phosphoribosyltransferase: hpt.
* dGMP <=> dGDP. ATP + dGMP <=> ADP + dGDP (R02090, EC 2.7.4.8). Catalysed by guanylate kinase: gmk.
* CMP => Cytosine. CMP + H2O <=> Cytosine + D-Ribose 5-phosphate (R00510, EC 3.2.2.10). Catalysed by pyrimidine/purine-5'-nucleotide nucleosidase: ppnN.
* Uracil => UMP. UMP + Diphosphate <=> Uracil + 5-Phospho-alpha-D-ribose 1-diphosphate (R00966, EC 2.4.2.9). Catalysed by uracil phosphoribosyltransferase: upp (RGQ13_12640).
* UMP => Uridine. UMP + H2O <=> Uridine + Orthophosphate (R00963, EC 3.1.3.5). Catalysed by 5'/3'-nucleotidase: surE.
* Uridine => UMP. ATP + Uridine <=> ADP + UMP (R00964, EC 2.7.1.48). Catalysed by uridine kinase: udk (RGQ13_10810).
* UMP => Uracil. UMP + H2O <=> Uracil + D-Ribose 5-phosphate (R12955, EC 3.2.2.10). Catalysed by pyrimidine/purine-5'-nucleotide nucleosidase: ppnN.
* Uridine => UMP. GTP + Uridine <=> GDP + UMP (R00968, EC 2.7.1.48). Catalysed by uridine kinase: udk.
* CMP => Cytidine. CMP + H2O <=> Cytidine + Orthophosphate (R00511, EC 3.1.3.5). Catalysed by 5'/3'-nucleotidase: surE.
* Cytidine => CMP. ATP + Cytidine <=> ADP + CMP (R00513, EC 2.7.1.48). Catalysed by uridine kinase: udk.
* CMP <=> CDP. ATP + CMP <=> ADP + CDP (R00512, EC 2.7.4.25). Catalysed by CMP/dCMP kinase: cmk (RGQ13_12065).
* Cytidine => CMP. GTP + Cytidine <=> GDP + CMP (R00517, EC 2.7.1.48). Catalysed by uridine kinase: udk.
* Cytidine => Uridine. Cytidine + H2O <=> Uridine + Ammonia (R01878, EC 3.5.4.5). Catalysed by cytidine deaminase: RGQ13_19535.
* dUMP => dUDP. ATP + dUMP <=> ADP + dUDP (R02098, EC 2.7.4.9). Catalysed by dTMP kinase: tmk.
* dUMP => Deoxyuridine. dUMP + H2O <=> Deoxyuridine + Orthophosphate (R02102, EC 3.1.3.5, 3.1.3.89). Catalysed by 5'/3'-nucleotidase: surE; 5'-deoxynucleotidase: yfbR.
* Deoxyuridine => dUMP. ATP + Deoxyuridine <=> ADP + dUMP (R02099, EC 2.7.1.21). Catalysed by thymidine kinase: RGQ13_10825.
* dCMP => Deoxycytidine. dCMP + H2O <=> Deoxycytidine + Orthophosphate (R01664, EC 3.1.3.5, 3.1.3.89). Catalysed by 5'/3'-nucleotidase: surE; 5'-deoxynucleotidase: yfbR.
* dCMP <=> dCDP. ATP + dCMP <=> ADP + dCDP (R01665, EC 2.7.4.25). Catalysed by CMP/dCMP kinase: cmk.
* Deoxycytidine => Deoxyuridine. Deoxycytidine + H2O <=> Deoxyuridine + Ammonia (R02485, EC 3.5.4.5). Catalysed by cytidine deaminase: RGQ13_19535.
* dCTP => dUTP. dCTP + H2O <=> dUTP + Ammonia (R02325, EC 3.5.4.13). Catalysed by dCTP deaminase: dcd (RGQ13_08880).
* dTMP => Thymidine. dTMP + H2O <=> Thymidine + Orthophosphate (R01569, EC 3.1.3.5, 3.1.3.89). Catalysed by 5'/3'-nucleotidase: surE; 5'-deoxynucleotidase: yfbR.
* Thymidine => dTMP. ATP + Thymidine <=> ADP + dTMP (R01567, EC 2.7.1.21). Catalysed by thymidine kinase: RGQ13_10825.
* dTMP => Thymine. dTMP + H2O <=> Thymine + 2-Deoxy-D-ribose 1-phosphate (R12956, EC 3.2.2.10). Catalysed by pyrimidine/purine-5'-nucleotide nucleosidase: ppnN.
* Thymidine <=> Thymine. Thymidine + Orthophosphate <=> Thymine + 2-Deoxy-D-ribose 1-phosphate (R01570, EC 2.4.2.4). Catalysed by thymidine phosphorylase: deoA (RGQ13_19530).
* dTTP => dTMP. dTTP + H2O <=> dTMP + Diphosphate (R11323, EC 3.6.1.9). Catalysed by nucleoside triphosphate diphosphatase: mazG (RGQ13_15235).
* Adenosine <=> Adenine. Adenosine + Orthophosphate <=> Adenine + alpha-D-Ribose 1-phosphate (R01561, EC 2.4.2.1). Catalysed by purine-nucleoside phosphorylase: deoD; purine-nucleoside/S-methyl-5'-thioadenosine phosphorylase / adenosine deaminase: pgeF.
* Xanthine => Xanthosine 5'-phosphate. Xanthosine 5'-phosphate + Diphosphate <=> Xanthine + 5-Phospho-alpha-D-ribose 1-diphosphate (R02142, EC 2.4.2.8). Catalysed by hypoxanthine phosphoribosyltransferase: hpt.
* Xanthosine 5'-phosphate => Xanthosine. Xanthosine 5'-phosphate + H2O <=> Xanthosine + Orthophosphate (R02719, EC 3.1.3.5). Catalysed by 5'/3'-nucleotidase: surE.
* Xanthosine <=> Xanthine. Xanthosine + Orthophosphate <=> Xanthine + alpha-D-Ribose 1-phosphate (R02297, EC 2.4.2.1). Catalysed by purine-nucleoside phosphorylase: deoD.
* ATP => AMP. ATP + H2O <=> AMP + Diphosphate (R00087, EC 3.6.1.9). Catalysed by nucleoside triphosphate diphosphatase: mazG.
* ATP => dATP. ATP + Formate <=> dATP + CO2 + H2O (R11634, EC 1.1.98.6). Catalysed by ribonucleoside-triphosphate reductase (formate): nrdD (RGQ13_11805).
* GTP => GMP. GTP + H2O <=> GMP + Diphosphate (R00426, EC 3.6.1.9). Catalysed by nucleoside triphosphate diphosphatase: mazG.
* GTP => dGTP. GTP + Formate <=> dGTP + CO2 + H2O (R11633, EC 1.1.98.6). Catalysed by ribonucleoside-triphosphate reductase (formate): nrdD.
* UTP => UMP. UTP + H2O <=> UMP + Diphosphate (R00662, EC 3.6.1.9). Catalysed by nucleoside triphosphate diphosphatase: mazG.
* UTP => dUTP. UTP + Formate <=> dUTP + CO2 + H2O (R11635, EC 1.1.98.6). Catalysed by ribonucleoside-triphosphate reductase (formate): nrdD.
* CTP => CMP. CTP + H2O <=> CMP + Diphosphate (R00515, EC 3.6.1.9). Catalysed by nucleoside triphosphate diphosphatase: mazG.
* CTP => dCTP. CTP + Formate <=> dCTP + CO2 + H2O (R11636, EC 1.1.98.6). Catalysed by ribonucleoside-triphosphate reductase (formate): nrdD.
* XTP => Xanthosine 5'-phosphate. XTP + H2O <=> Xanthosine 5'-phosphate + Diphosphate (R02720, EC 3.6.1.66). Catalysed by XTP/dITP diphosphohydrolase: RGQ13_04285.
* dIDP <=> dITP. ATP + dIDP <=> ADP + dITP (R03530, EC 2.7.4.6). Catalysed by nucleoside-diphosphate kinase: ndk.
* dITP => 2'-Deoxyinosine 5'-phosphate. dITP + H2O <=> 2'-Deoxyinosine 5'-phosphate + Diphosphate (R03531, EC 3.6.1.66). Catalysed by XTP/dITP diphosphohydrolase: RGQ13_04285.
* 2'-Deoxyinosine 5'-phosphate => Deoxyinosine. 2'-Deoxyinosine 5'-phosphate + H2O <=> Deoxyinosine + Orthophosphate (R12958, EC 3.1.3.5, 3.1.3.89). Catalysed by 5'/3'-nucleotidase: surE; 5'-deoxynucleotidase: yfbR.
* Deoxyinosine <=> Hypoxanthine. Deoxyinosine + Orthophosphate <=> Hypoxanthine + 2-Deoxy-D-ribose 1-phosphate (R02748, EC 2.4.2.1). Catalysed by purine-nucleoside phosphorylase: deoD.
* IDP <=> ITP. ATP + IDP <=> ADP + ITP (R00722, EC 2.7.4.6). Catalysed by nucleoside-diphosphate kinase: ndk.
* dAMP <=> dADP. ATP + dAMP <=> ADP + dADP (R01547, EC 2.7.4.3). Catalysed by adenylate kinase: adk.
* dAMP => Deoxyadenosine. dAMP + H2O <=> Deoxyadenosine + Orthophosphate (R02088, EC 3.1.3.5, 3.1.3.89). Catalysed by 5'/3'-nucleotidase: surE; 5'-deoxynucleotidase: yfbR.
* Deoxyadenosine => Deoxyinosine. Deoxyadenosine + H2O <=> Deoxyinosine + Ammonia (R02556, EC 3.5.4.4). Catalysed by adenosine deaminase: add.
* Deoxyadenosine <=> Adenine. Deoxyadenosine + Orthophosphate <=> Adenine + 2-Deoxy-D-ribose 1-phosphate (R02557, EC 2.4.2.1). Catalysed by purine-nucleoside phosphorylase: deoD.

Modules complete in this genome:
* Adenine ribonucleotide biosynthesis, IMP => ADP,ATP (M00049)
* Guanine ribonucleotide biosynthesis, IMP => GDP,GTP (M00050)
* Pyrimidine ribonucleotide biosynthesis, UMP => UDP/UTP,CDP/CTP (M00052)
* Deoxyribonucleotide biosynthesis, ADP/GDP/CDP/UDP => dATP/dGTP/dCTP/dUTP (M00053)
* Pyrimidine deoxyribonucleotide biosynthesis, UDP => dTTP (M00938)
* Guanine ribonucleotide degradation, GMP => Urate (M00959)
* Adenine ribonucleotide degradation, AMP => Urate (M00958)
